1491.662 (emmamglass/PATHGENN), a genome-scale metabolic model of Clostridium botulinum: subsystems with one or two reactions
The model file names no subsystems; reactions are grouped by the subsystem or pathway that their identifiers have in BiGG, VMH, KEGG or MetaCyc, so a group may be only a fragment of its pathway.
The model names genes by KEGG entries, such as apv:Apar_0129. These are probably homologs, not this organism's own genes.

Carbon fixation in photosynthetic organisms
- D-fructose-6-phosphate + Glyceraldehyde3-phosphate <=> D-Xylulose5-phosphate + D-Erythrose4-phosphate in the cytosol. Transketolase, Putative (EC 2.2.1.1), encoded by apv:Apar_0129 or cby:CLM_3856 or cbo:CBO3395.
- D-Erythrose4-phosphate + Glycerone-phosphate <=> Sedoheptulose 1,7-bisphosphate in the cytosol. Sedoheptulose 1,7-Bisphosphate D-Glyceraldehyde-3-Phosphate-Lyase (EC 4.1.2.-, 4.1.2.13), encoded by cbi:CLJ_B0240.

Butirosin and neomycin biosynthesis
- NADPH + FMN + H+ <=> NADP + FMNH2 in the cytosol. FMN reductase (EC 1.5.1.-, 1.5.1.29, 1.5.1.38), encoded by bthv:CQJ30_04245 or nir:NSED_03660 or plut:EI981_02970 or apak:AP3564_02730 or ash:AL1_21940 or ter:Tery_3252.
- NAD + FMNH2 <=> NADH + FMN + H+ in the cytosol. FMNH2:NAD+ oxidoreductase (EC 1.5.1.-, 1.5.1.29, 1.5.1.39), encoded by nir:NSED_03660.

Polyketide sugar unit biosynthesis
- dTDP-4-amino-4,6-dideoxy-D-glucose + 2-Oxoglutarate <=> L-Glutamate + dTDP-4-oxo-6-deoxy-D-glucose in the cytosol. dTDP-4-amino-4,6-dideoxy-D-glucose:2-oxoglutarate aminotransferase (EC 2.6.1.33), encoded by esh:C1N69_14925.
- dTDP-3-oxo-4,6-dideoxy-D-glucose + L-Glutamate <=> dTDP-3-amino-3,4,6-trideoxy-D-glucose + 2-Oxoglutarate in the cytosol. Dtdp-3-Amino-3,4,6-Trideoxy-D-Glucose:2-Oxoglutarate Aminotransferase (EC 2.6.1.-), encoded by gbm:Gbem_3307.

Ether lipid metabolism
- Plasmenylethanolamine + H2O <=> 2-Acyl-1-(1-alkenyl)-sn-glycero-3-phosphate + H+ + Aminoethanol in the cytosol. R07385 (EC 3.1.4.4), encoded by sva:SVA_2285 or noc:Noc_1912 or tee:Tel_01060.
- H2O + Plasmenylethanolamine <=> 1-Alkenyl-2-acylglycerol + H+ + Phosphoethanolamine in the cytosol. Plasmenylethanolamine ethanolamine phosphohydrolase (EC 3.1.4.3), encoded by cbo:CBO2632.

cyanate degradation
- H2CO3 + H+ <=> H2O + CO2 in the cytosol. Carbonic acid hydro-lyase (EC 4.2.1.1), encoded by alg:AQULUS_11450 or cby:CLM_1720.

Steroid hormone biosynthesis
- Estrone 3-sulfate + H2O => Estrone + Sulfate + H+ in the cytosol. Estrone 3-sulfate sulfohydrolase (EC 3.1.6.1, 3.1.6.2), encoded by vir:X953_15095.

Biosynthesis of unsaturated fatty acids
- 3-Oxostearoyl-CoA + NADPH + H+ <=> 3-Hydroxystearoyl-CoA + NADP in the cytosol. rxn07573 (EC 1.1.1.-), encoded by dwd:DSCW_59060 or cbb:CLD_0246 or cba:CLB_3680 or dwd:DSCW_59070 or ftr:NE061598_06615.

Penicillin and cephalosporin biosynthesis
- H2O + 3 ATP + L-Cysteine + L-Valine + L-2-Aminoadipate => ACV + 3 PPi + 3 AMP + 6 H+ in the cytosol. N-(5-Amino-5-Carboxypentanoyl)-L-Cysteinyl-D-Valine Synthase (EC 6.3.2.26), encoded by amyy:YIM_39185.

superpathway of seleno-compound metabolism
- O-Acetyl-L-serine + Selenide <=> Selenocysteine + Acetate in the cytosol. O3-Acetyl-L-serine acetate-lyase (adding hydrogen sulfide) (EC 2.5.1.47), encoded by cbo:CBO1179 or cbi:CLJ_B0253 or pfla:Pflav_073950 or cbi:CLJ_B0790.

molybdenum cofactor biosynthesis
- Molybdopterin + ATP <=> 5'-O-{[({[(5aR,8R,9aR)-2-amino-4-oxo-6-sulfanyl-7-sulfido-3,5,5a,8,9a,10-hexahydro-4H-pyrano[3,2-g]pteridin-8-yl]methoxy}phosphinato)oxy]phosphinato}adenosine + PPi in the cytosol. ATP:molybdopterin adenylyltransferase (EC 2.7.7.75), encoded by cbb:CLD_2681 or psub:Pelsub_P1356.
- Molybdate + 5'-O-{[({[(5aR,8R,9aR)-2-amino-4-oxo-6-sulfanyl-7-sulfido-3,5,5a,8,9a,10-hexahydro-4H-pyrano[3,2-g]pteridin-8-yl]methoxy}phosphinato)oxy]phosphinato}adenosine + H+ <=> Mo-molybdopterin + H2O + AMP in the cytosol. Adenylyl-Molybdopterin:Molybdate Molybdate Transferase (Amp-Forming) (EC 2.10.1.1), encoded by fpl:Ferp_1948 or iva:Isova_2221 or sfu:Sfum_0615 or stha:NCTC11429_03977 or cbb:CLD_2682 or aai:AARI_04680.

Caprolactam degradation
- N-Cyclohexylformamide + H+ <=> Cyclohexyl isocyanide + H2O in the cytosol. N-cyclohexylformamide hydro-lyase (EC 4.2.1.103), encoded by cpat:CLPA_c04270 or mey:TM49_15320.
- 2-Oxepanone + H2O => 6-Hydroxyhexanoate + H+ in the cytosol. epsilon-Caprolactone lactonohydrolase (EC 3.1.1.-, 3.1.1.17), encoded by lmoi:VV02_16325 or lmoi:VV02_08280.

Synthesis and degradation of ketone bodies
- Acetoacetyl-CoA + H2O + Acetyl-CoA => HMG-CoA + CoA + H+ in the cytosol. Hydroxymethylglutaryl Coa Synthase, Mitochondrial (EC 2.3.3.10, 4.1.3.5), encoded by sai:Saci_1362.

glycerol degradation V
- Glycerone + Phosphoenolpyruvate => Pyruvate + Glycerone-phosphate in the cytosol. Phosphoenolpyruvate:glycerone phosphotransferase (EC 2.7.1.121), encoded by alf:CFBP5473_16445 or leif:HF024_11430 or cbv:U729_2236 or oan:Oant_4071.

Aminoacyl-tRNA biosynthesis
- Glu-tRNA(Gln) + H2O + ATP + L-Glutamine <=> Gln-tRNA(Gln) + ADP + Phosphate + L-Glutamate + H+ in the cytosol. Glu-Trna(Gln):L-Glutamine Amido-Ligase(Adp-Forming) (EC 6.3.5.7), encoded by cby:CLM_3701 or cby:CLM_3700 or cby:CLM_3699.
- Asn-tRNA(Asn) + ADP + Phosphate + L-Glutamate + 2 H+ <=> Asp-tRNA(Asn) + H2O + ATP + L-Glutamine in the cytosol. Asp-tRNA(Asn):L-glutamine amido-ligase (ADP-forming) (EC 6.3.5.6), encoded by cby:CLM_3701 or cby:CLM_3700 or cby:CLM_3699.

trehalose degradation I (low osmolarity)
- H2O + Trehalose 6-phosphate <=> beta-D-Glucose + beta-D-Glucose 6-phosphate in the cytosol. R06113 (EC 3.2.1.122, 3.2.1.93), encoded by cbj:H04402_02014 or cby:CLM_0347 or cbo:CBO0278 or cbf:CLI_0340.

pyruvate fermentation to acetate and lactate I
- NAD + CoA + Pyruvate <=> NADH + CO2 + Acetyl-CoA in the cytosol. Pyruvate Dehydrogenase (EC 1.2.1.-, 1.2.1.M10, 1.2.4.1), encoded by leo:AMK43_02720 or srq:SR187_8355 or cbo:CBO1633 or cbl:CLK_0101 or cbb:CLD_2921 or dor:Desor_4331.

Styrene degradation
- Acrylamide + H2O => Acrylate + NH3 in the cytosol. Acrylamidase (EC 3.5.1.4), encoded by lagg:B0E33_10030 or vei:Veis_0353.

D-Arginine and D-ornithine metabolism
- Ornithine <=> D-Ornithine in the cytosol. Ornithine Racemase (EC 5.1.1.10, 5.1.1.12, 5.1.1.9), encoded by cbj:H04402_02029 or cbi:CLJ_B2179.

fatty acid beta-oxidation II (peroxisome)
- Hexanoyl-CoA + O2 => (2E)-Hexenoyl-CoA + H2O2 in the cytosol. Acyl-Coa Oxidase (EC 1.3.3.6), encoded by cby:CLM_3611 or ctc:CTC_01387 or cazo:G3A45_00360 or fnu:FN1424.

enterobacterial common antigen biosynthesis
- UDP-N-acetylglucosamine + Undecaprenylphosphate <=> Undecaprenyl diphospho N-acetyl-glucosamine + UMP in the cytosol. Udp-N-Acetyl-D-Glucosamine:Undecaprenyl-Phosphate N-Acetyl-D-Glucosamine Phosphotransferase (EC 2.7.8.33), encoded by bun:Bun01g_12450 or cbo:CBO0147.

beta-alanine biosynthesis II
- ATP + CoA + Propionate => PPi + AMP + H+ + Propionyl-CoA in the cytosol. Propionate--Coa Ligase (EC 6.2.1.1, 6.2.1.17), encoded by rch:RUM_09930.

Biosynthesis of type II polyketide products
- (1R,2R,4S)-2-ethyl-2,7-dihydroxy-1-(methoxycarbonyl)-6,11-dioxo-4-{[2,3,6-trideoxy-4-O-{2,6-dideoxy-4-O-[(2S,5S,6S)-5-hydroxy-6-methyltetrahydro-2H-pyran-2-yl]-alpha-L-lyxo-hexopyranosyl}-3-(dimethylammonio)-alpha-L-lyxo-hexopyranosyl]oxy}-1,2,3,4,6,11-hexahydrotetracen-5-olate + O2 => (1R,2R,4S)-2-ethyl-2,7-dihydroxy-1-(methoxycarbonyl)-6,11-dioxo-4-{[2,3,6-trideoxy-4-O-{2,6-dideoxy-4-O-[(2R,6S)-6-methyl-5-oxotetrahydro-2H-pyran-2-yl]-alpha-L-lyxo-hexopyranosyl}-3-(dimethylammonio)-alpha-L-lyxo-hexopyranosyl]oxy}-1,2,3,4,6,11-hexahydrotetracen-5-olate + H2O2 in the cytosol. aclacinomycin N:oxygen oxidoreductase (EC 1.1.3.-, 1.1.3.45), encoded by ag:ABI15166.
- O2 + (1R,2R,4S)-2-ethyl-2,7-dihydroxy-1-(methoxycarbonyl)-6,11-dioxo-4-{[2,3,6-trideoxy-4-O-{2,6-dideoxy-4-O-[(2R,6S)-6-methyl-5-oxotetrahydro-2H-pyran-2-yl]-alpha-L-lyxo-hexopyranosyl}-3-(dimethylammonio)-alpha-L-lyxo-hexopyranosyl]oxy}-1,2,3,4,6,11-hexahydrotetracen-5-olate => (1R,2R,4S)-2-ethyl-2,7-dihydroxy-1-(methoxycarbonyl)-6,11-dioxo-4-{[2,3,6-trideoxy-4-O-{2,6-dideoxy-4-O-[(2R,6S)-6-methyl-5-oxo-5,6-dihydro-2H-pyran-2-yl]-alpha-L-lyxo-hexopyranosyl}-3-(dimethylazaniumyl)-alpha-L-lyxo-hexopyranosyl]oxy}-1,2,3,4,6,11-hexahydrotetracen-5-olate + H2O2 in the cytosol. aclacinomycin A:oxygen oxidoreductase (EC 1.3.3.-, 1.3.3.14), encoded by ag:ABI15166.

Biosynthesis of ansamycins
- Aminofructose 6-phosphate + ribose-5-phosphate <=> Iminoerythrose 4-phosphate + Sedoheptulose7-phosphate in the cytosol. 1-deoxy-1-imino-D-erythrose 4-phosphate synthase (EC 2.2.1.1), encoded by apv:Apar_0129 or cby:CLM_3856 or cbo:CBO3395.

Fatty acid elongation
- Acetyl-CoA + Butyryl-CoA <=> 3-Oxohexanoyl-CoA + CoA in the cytosol. Acetyl-Coa C-Acyltransferase, Putative / 3-Ketoacyl-Coa Thiolase, Putative (EC 2.3.1.16, 2.3.1.9), encoded by cba:CLB_3236.
- H2O + Palmitoyl-CoA => CoA + H+ + Palmitate in the cytosol. Palmitoyl-Coa Deacylase (EC 3.1.2.2, 3.1.2.22), encoded by non:NOS3756_20210 or acy:Anacy_0853.

Retinol metabolism
- Retinol + NAD <=> Retinal + NADH + H+ in the cytosol. Retinol Dehydrogenase (EC 1.1.1.1, 1.1.1.105), encoded by mta:Moth_1911.

Lysine degradation
- Acetoacetate + Butyryl-CoA <=> Butyrate + Acetoacetyl-CoA in the cytosol. Butanoyl-CoA:acetoacetate CoA-transferase (EC 2.8.3.9), encoded by cby:CLM_3218 or cbb:CLD_1722.
- L-Lysine + H+ => CO2 + Cadaverine in the cytosol. Lysine Decarboxylase (EC 4.1.1.18), encoded by tte:TTE0093.

Biosynthesis of vancomycin group antibiotics
- dTDP 1-ester with (6R)-5,6-dihydro-4-hydroxy-6-methyl-5-oxo-2H-pyran + Pyridoxamine phosphate <=> dTDP-3-amino-2,3,6-trideoxy-D-threo-hexopyranos-4-ulose + Pyridoxal phosphate in the cytosol. rxn04480, encoded by gbm:Gbem_3307.
- (S)-4-Hydroxymandelate + FMN <=> 4-Hydroxybenzoylformate + FMNH2 in the cytosol. rxn04482, encoded by csq:CSCA_4771.

Isoflavonoid biosynthesis
- Vestitone + NADP <=> 2'-Hydroformononetin + NADPH + 2 H+ in the cytosol. 2',7-dihydroxy-4',5'-methylenedioxyisoflavone reductase (EC 1.3.1.45), encoded by kbs:EPA93_09320.

Tropane, piperidine and pyridine alkaloid biosynthesis
- (E)-Cinnamoyl-CoA + PLCT <=> (R)-Phenyllactyl-CoA + H+ + (E)-Cinnamate in the cytosol. (E)-cinnamoyl-CoA:(R)-phenyllactate CoA-transferase (EC 2.8.3.17), encoded by cbb:CLD_1231 or cby:CLM_3725.

superpathway of cytosolic glycolysis (plants), pyruvate dehydrogenase and TCA cycle
- NAD + CoA + 2-Oxoglutarate <=> NADH + CO2 + Succinyl-CoA in the cytosol. 2-Oxoglutarate dehydrogenase complex (EC 1.2.1.M9, 1.2.4.2, 1.8.1.4), encoded by cbl:CLK_0101 or cbb:CLD_2921.

S-methyl-5'-thioadenosine degradation III
- H2O + H+ + 5-Methylthioadenosine <=> 5'-Deoxy-5'-methylthioinosine + NH3 in the cytosol. S-Methyl-5'-Thioadenosine Amidohydrolase (EC 3.5.4.31), encoded by barc:AOA65_0527.

acetyl-CoA fermentation to butanoate II
- 3-Hydroxybutanoyl-CoA + NADP <=> NADPH + H+ + Acetoacetyl-CoA in the cytosol. (S)-3-Hydroxybutanoyl-CoA:NADP+ oxidoreductase (EC 1.1.1.157, 1.1.1.36), encoded by cbo:CBO3201.

Cyanoamino acid metabolism
- H2O + (R)-Prunasin <=> Mandelonitrile + ALPHA-D-GLUCOSE in the cytosol. (R)-Prunasin beta-D-glucohydrolase (EC 3.2.1.118), encoded by noa:BKM31_32915.
- (R)-Prunasin + ALPHA-D-GLUCOSE <=> (R)-Amygdalin + H2O in the cytosol. amygdalin beta-glucosidase (EC 3.2.1.117), encoded by noa:BKM31_32915.

Phenylpropanoid biosynthesis
- beta-D-Glucosyl-2-coumarinate + H2O <=> 2-Coumarinate + beta-D-Glucose in the cytosol. Beta-D-Glucosyl-2-Coumarinate Glucohydrolase (EC 3.2.1.21), encoded by noa:BKM31_32915.
- 5-Hydroxyferuloyl-CoA + S-Adenosyl-L-methionine <=> Sinapoyl-CoA + S-Adenosyl-homocysteine + H+ in the cytosol. S-Adenosyl-L-Methionine:Caffeoyl-Coa 3-O-Methyltransferase (EC 2.1.1.104), encoded by bce:BC4378.

N-Glycan biosynthesis
- Dolichyl phosphate + H+ + GDP-mannose <=> Dolichyl phosphate D-mannose + GDP in the cytosol. GDPmannose:dolichyl-phosphate O-beta-D-mannosyltransferase (EC 2.4.1.83), encoded by cmp:Cha6605_2840.

Fluorobenzoate degradation
- 5-Fluoromuconolactone + H2O <=> F- + 2 H+ + Maleylacetate in the cytosol. 5-fluoromuconolactone lactonohydrolase (EC 3.1.1.45), encoded by llu:AKJ09_01258.
- 4-Fluoromuconolactone + H2O <=> 2 H+ + F- + Maleylacetate in the cytosol. 4-fluoromuconolactone lactonohydrolase (EC 3.1.1.45), encoded by llu:AKJ09_01258.

Toluene degradation
- 2-Chloro-5-methyl-cis-dienelactone + H2O <=> 2-Chloro-5-methylmaleylacetate + H+ in the cytosol. Dienelactone Hydrolase (EC 3.1.1.45), encoded by llu:AKJ09_01258.
- 3-Chloro-2-methylmaleylacetate + H+ => 3-Chloro-2-methyldienelactone + H2O in the cytosol. Dienelactone Hydrolase (EC 3.1.1.45), encoded by llu:AKJ09_01258.

Glycosphingolipid biosynthesis - ganglio series
- GM2 + H2O <=> N-Acetyl-beta-D-galactosamine + GM3 in the cytosol. N-Acetyl-D-galactosaminyl-(N-acetylneuraminyl)-D-galactosyl-D- glucosylceramide N-acetylhexosaminohydrolase (EC 3.2.1.52), encoded by fbe:FF125_09250.

poly(ribitol phosphate) wall teichoic acid biosynthesis I (B. subtilis)
- Undecaprenyl diphospho N-acetyl-glucosamine + UDP-N-acetyl-D-mannosamine <=> N-Acetyl-beta-D-mannosaminyl-1,4-N-acetyl-D- glucosaminyldiphosphoundecaprenol + UDP in the cytosol. Udp-N-Acetyl-D-Mannosamine:N-Acetyl-Beta-D-Glucosaminyldiphosphoundecaprenol Beta-1,4-N-Acetylmannosaminyltransferase (EC 2.4.1.187), no gene assigned.

L-lysine biosynthesis I
- Pyruvate + L-Aspartate4-semialdehyde => Dihydrodipicolinate + 2 H2O + H+ in the cytosol. L-Aspartate-4-Semialdehyde Hydro-Lyase (Adding Pyruvate And Cyclizing) (EC 4.2.1.52), no gene assigned.

nitrate reduction V (assimilatory)
- 3 NADH-P-OR-NOP + 4 H+ + Nitrite <=> 3 NAD(P)+ + 2 H2O + NH3 in the cytosol. Nitrite reductase (NAD(P)H) (EC 1.7.1.4), no gene assigned.

Bisphenol degradation
- H2O + 4-Hydroxyphenylacetate <=> Acetate + Quinol in the cytosol. 4-Hydroxyphenylacetate Hydrolase (EC 3.1.1.-, 3.1.1.2), no gene assigned.

nitrate reduction I (denitrification)
- Nitrate [extracellular] + Nitrite [extracellular] <=> Nitrite [cytosol] + Nitrate [cytosol]. nitrate transport in via nitrite antiport, no gene assigned.

L-isoleucine biosynthesis II
- 2,3-Dihydroxy-3-methylvalerate + NAD(P)+ <=> H+ + 2-Aceto-2-hydroxybutanoate + NADH-P-OR-NOP in the cytosol. rxn43048_c (EC 1.1.1.383), no gene assigned.

4-aminophenol degradation
- H2O + H+ + p-Aminophenol <=> NH3 + Quinol in the cytosol. benzene-1,4-diol synthase (EC 3.5.4.-), no gene assigned.

superpathway of fatty acid biosynthesis initiation (E. coli)
- Malonyl-acyl-carrierprotein- <=> CO2 + Acetyl-ACP in the cytosol. Malonyl-[Acyl-Carrier-Protein] Carboxy-Lyase (EC 2.3.1.-, 2.3.1.41, 4.1.1.-), no gene assigned.

iron reduction and absorption
- 2 Fe2+ [extracellular] <=> 2 Fe2+ [cytosol]. RXN-9458.ce, no gene assigned.

nitrite-dependent anaerobic methane oxidation
- 2 NO <=> O2 + N2 in the cytosol. R09996, no gene assigned.

L-methionine biosynthesis IV (archaea)
- 2 Reduced-ferredoxins + 3 H+ + H2S + L-Aspartate4-semialdehyde <=> 2 Oxidized-ferredoxins + H2O + Homocysteine in the cytosol. rxn41427_c (EC 2.8.1.m), no gene assigned.

rubber biosynthesis
- Isopentenyldiphosphate + Farnesyldiphosphate => trans,trans,cis-Geranylgeranyl diphosphate + PPi + H+ in the cytosol. Farnesyl Diphosphate:Isopentenyl Diphosphate Farnesyl Cistransferase (EC 2.5.1.-), no gene assigned.

superpathway of phospholipid biosynthesis I (bacteria)
- Glycerol-3-phosphate + strcoa <=> CoA + 1-octadecanoyl-sn-glycerol 3-phosphate in the cytosol. Acyl-Coa:Sn-Glycerol-3-Phosphate 1-O-Acyltransferase (EC 2.3.1.15), no gene assigned.

pyoverdine I biosynthesis
- L-2,4-Diaminobutyrate + 2 N5-formyl-N5-hydroxy-L-ornithine + 11 ATP + L-Glutamate + L-Lysine + L-Arginine + 2 L-Serine + L-Tyrosine + 2 L-Threonine <=> ferribactin + H2O + 11 PPi + 11 AMP + 22 H+ in the cytosol. rxn42091_c, no gene assigned.
- 2 N5-formyl-N5-hydroxy-L-ornithine + L-Glutamate + L-Lysine + L-Arginine + 2 L-Serine + L-Tyrosine + 2 L-Threonine + L-2,4-Diaminobutyrate <=> ferribactin + 12 H2O in the cytosol. RXN-11126, no gene assigned.

nitrogen fixation II (flavodoxin)
- H2O + ATP + 7 H+ + N2 + 6 Reduced-flavodoxins <=> ADP + Phosphate + 2 NH3 + 6 Oxidized-flavodoxins in the cytosol. Reduced Flavodoxin:Dinitrogen Oxidoreductase (Atp-Hydrolysing) (EC 1.19.6.1), no gene assigned.

archaetidylserine and archaetidylethanolamine biosynthesis
- (2S)-2,3-bis{[(3R,7R,11R)-3,7,11,15-tetramethylhexadecyl]oxy}propyl phosphate + 16 Oxidized-ferredoxins <=> 2,3-Bis-O-(geranylgeranyl)glycerol 1-phosphate + 16 H+ + 16 Reduced-ferredoxins in the cytosol. rxn45744_c, no gene assigned.
- 8 NAD(P)+ + (2S)-2,3-bis{[(3R,7R,11R)-3,7,11,15-tetramethylhexadecyl]oxy}propyl phosphate <=> 8 H+ + 2,3-Bis-O-(geranylgeranyl)glycerol 1-phosphate + 8 NADH-P-OR-NOP in the cytosol. rxn46348_c (EC 1.3.1.101), no gene assigned.